Vitamin B6 metabolism in Helicobacter pylori B8
Subsystem of AGORA2 Helicobacter pylori B8, a genome-scale metabolic model of Helicobacter pylori B8, version 2.01. It holds 12 reactions and 13 genes.
Reactions are grouped by the subsystem they have in other AGORA2 strains.

1. Erythrose 4-phosphate dehydrogenase (E4PD), EC 1.2.1.72
   D-Erythrose 4-phosphate + H2O + NAD+ <=> 4-Phospho-D-erythronate + 2 H+ + NADH  (cytoplasm)
   Genes: 693745.3.130.peg or 693745.3.607.peg

2. Erythronate 4-phosphate (4per) dehydrogenase (PERD), EC 1.1.1.290
   4-Phospho-D-erythronate + NAD+ <=> H+ + NADH + 2-Oxo-3-hydroxy-4-phosphobutanoate  (cytoplasm)
   Genes: 693745.3.1418_4.peg or 693745.3.433_4.peg

3. O-Phospho-4-hydroxy-L-threonine:2-oxoglutarate aminotransferase (OHPBAT), EC 2.6.1.52
   L-glutamate + 2-Oxo-3-hydroxy-4-phosphobutanoate <=> 2-Oxoglutarate + O-Phospho-4-hydroxy-L-threonine  (cytoplasm)
   Genes: 693745.3.910.peg

4. 4-Hydroxy-L-threonine synthase (4HTHRS), EC 4.2.3.1
   H2O + O-Phospho-4-hydroxy-L-threonine => 4-Hydroxy-L-threonine + phosphate  (cytoplasm)
   Genes: HPB8_RS06965 or WP_001117319.1

5. NAD-dependent threonine 4-phosphate dehydrogenase (PHTHRDH), EC 1.1.1.262
   NAD+ + O-Phospho-4-hydroxy-L-threonine <=> 2-Amino-3-oxo-4-phosphonooxybutyrate + H+ + NADH  (cytoplasm)
   Genes: 693745.3.1582_6.peg

6. 4-hydroxythreonine-4-phosphate dehydrogenase (AMOPBHL), EC 1.1.1.262
   2-Amino-3-oxo-4-phosphonooxybutyrate + H+ => 3-Amino-2-oxopropyl phosphate + CO2  (cytoplasm)
   Genes: WP_001075085.1 or HPB8_RS07760

7. pyridoxine 5-phosphate synthase (PDX5PSYN), EC 2.6.99.2
   3-Amino-2-oxopropyl phosphate + 1-deoxy-D-xylulose 5-phosphate => 2 H2O + H+ + Pyridoxine 5-phosphate + phosphate  (cytoplasm)
   Genes: 693745.3.1583.peg

8. 4-(phosphonooxy)threonine:NAD oxidoreductase (POTOR)
   NAD+ + O-Phospho-4-hydroxy-L-threonine <=> 3-Amino-2-oxopropyl phosphate + CO2 + NADH  (cytoplasm)
   Genes: HPB8_RS07760 or WP_001075085.1

9. Pyridoxine biosynthesis glutamine amidotransferase (PLPS), EC 2.4.2.-
   Glyceraldehyde 3-phosphate + L-glutamine + D-ribulose 5-phosphate(2-) => L-glutamate + 3 H2O + H+ + phosphate + Pyridoxal 5-phosphate  (cytoplasm)

10. Pyridoxamine Kinase (PYDAMK), EC 2.7.1.35
   ATP + Pyridoxamine => ADP + H+ + Pyridoxamine 5-phosphate  (cytoplasm)
   Genes: HPB8_RS05515 or WP_000261691.1

11. Pyridoxal Kinase (PYDXK), EC 2.7.1.35
   ATP + Pyridoxal => ADP + H+ + Pyridoxal 5-phosphate  (cytoplasm)
   Genes: HPB8_RS05515 or WP_000261691.1

12. Pyridoxine Kinase (PYDXNK), EC 2.7.1.35
   ATP + Pyridoxine => ADP + H+ + Pyridoxine 5-phosphate  (cytoplasm)
   Genes: HPB8_RS05515 or WP_000261691.1